Butanoate metabolism in Pseudomonas fluorescens (strain Pf-5 / ATCC BAA-477)
Subsystem of Path2Models BMID000000140239, a genome-scale metabolic model of Pseudomonas fluorescens (strain Pf-5 / ATCC BAA-477). It holds 20 reactions and 55 genes.
The model assigns no subsystems; reactions are grouped by the KEGG pathway of their KEGG reaction, so a group may be only a fragment of its pathway. Arrows are two-way because the pipeline did not curate directions.

reaction | equation | compartment | EC | gene rule | PMID
MNXR54960_i: Butanoyl-CoA:oxygen 2-oxidoreductase | H(+) + crotonoyl-CoA(4-) + FADH2 ⇌ H(+) + butanoyl-CoA + FAD | intracellular | 1.3.3.6, 1.3.8.1, 1.3.8.7, 1.3.99.-, 1.3.99.2, 1.3.99.3 | PFL_1769 or PFL_2939 or PFL_0494 or PFL_1908 or PFL_2648 or PFL_3931 or PFL_5084 | -
MNXR410_i: Butanoyl-CoA:(acceptor) 2,3-oxidoreductase | H(+) + NADH(2-) + crotonoyl-CoA(4-) ⇌ butanoyl-CoA + NAD(+) | intracellular | 1.3.1.44, 1.3.8.1, 1.3.99.2 | PFL_0494 or PFL_1769 or PFL_1908 or PFL_2648 or PFL_2939 or PFL_3931 or PFL_5084 | -
MNXR2899_i: (S)-3-Hydroxybutanoyl-CoA:NAD+ oxidoreductase | H(+) + NADH(2-) + acetoacetyl-CoA(4-) ⇌ (S)-3-hydroxybutanoyl-CoA(4-) + NAD(+) | intracellular | 1.1.1.157, 1.1.1.211, 1.1.1.35 | PFL_1479 or PFL_1836 or PFL_1940 or PFL_2166 or PFL_5754 | -
MNXR1863_i: (S)-3-Hydroxybutanoyl-CoA hydro-lyase | H2O + crotonoyl-CoA(4-) ⇌ (S)-3-hydroxybutanoyl-CoA(4-) | intracellular | 4.2.1.-, 4.2.1.116, 4.2.1.17, 4.2.1.55 | PFL_1836 or PFL_1840 or PFL_1940 or PFL_3064 or PFL_3267 | -
MNXR6494_i: (S)-3-Hydroxybutanoyl-CoA 3-epimerase | (R)-3-hydroxybutanoyl-CoA(4-) ⇌ (S)-3-hydroxybutanoyl-CoA(4-) | intracellular | 5.1.2.3 | PFL_1836 or PFL_1940 | -
MNXR5688_i: (S)-3-Hydroxybutanoyl-CoA:NADP+ oxidoreductase | H(+) + acetoacetyl-CoA(4-) + NADPH ⇌ (S)-3-hydroxybutanoyl-CoA(4-) + NADP(+) | intracellular | 1.1.1.157, 1.1.1.35 | PFL_2166 or PFL_5754 or PFL_1479 or PFL_1836 or PFL_1940 | -
MNXR5472_i: R03545 | H(+) + butanal + NADPH ⇌ butan-1-ol + NADP(+) | intracellular | 1.1.1.- | PFL_2913 or PFL_4433 | -
MNXR15352_i: R03544 | H(+) + NADH(2-) + butanal ⇌ butan-1-ol + NAD(+) | intracellular | 1.1.1.- | PFL_2913 or PFL_4433 | -
MNXR943_i: (R)-3-Hydroxybutanoate:NAD+ oxidoreductase | (R)-3-hydroxybutanoate + NAD(+) ⇌ H(+) + NADH(2-) + acetoacetate | intracellular | 1.1.1.30 | PFL_3576 | -
MNXR2984_i: (S)-3-hydroxy-3-methylglutaryl-CoA acetoacetate-lyase (acetyl-CoA-forming) | acetoacetate + acetyl-CoA(4-) ⇌ (3S)-3-hydroxy-3-methylglutaryl-CoA(5-) | intracellular | 4.1.3.4 | PFL_3934 | -
MNXR3946_i: succinyl-CoA:acetoacetate CoA-transferase | acetoacetate + succinyl-CoA(5-) ⇌ acetoacetyl-CoA(4-) + succinate(2-) | intracellular | 2.8.3.5 | PFL_2322 or PFL_2323 | -
MNXR341_i: Acetyl-CoA:acetyl-CoA C-acetyltransferase | CoA + acetoacetyl-CoA(4-) ⇌ 2 acetyl-CoA(4-) | intracellular | 2.3.1.16, 2.3.1.9 | PFL_0706 or PFL_1478 or PFL_1835 or PFL_2321 or PFL_2942 or PFL_3066 or PFL_3644 or PFL_4330 or PFL_5283 | -
MNXR59581_i: (E)-Glutaconate CoA-transferase | H(+) + 2-hydroxyglutarate(2-) + acetyl-CoA(4-) ⇌ acetate + 2-Hydroxyglutaryl-CoA | intracellular | 2.8.3.12 | PFL_1317 or PFL_1318 | -
MNXR4175_i: Acetyl-CoA:formate C-acetyltransferase | CoA + pyruvate ⇌ acetyl-CoA(4-) + formate | intracellular | 1.97.1.4, 2.3.1.54 | PFL_0268 or PFL_0508 or PFL_0509 or PFL_1720 or PFL_2170 or PFL_2171 or PFL_2172 or PFL_2531 or PFL_3975 or PFL_3977 | -
MNXR56605_i: pyruvate:ferredoxin 2-oxidoreductase (CoA-acetylating) | H(+) + CO(2) + reduced ferredoxin + acetyl-CoA(4-) ⇌ CoA + oxidized ferredoxin + pyruvate | intracellular | 1.2.7.-, 1.2.7.1 | PFL_0268 or PFL_0508 or PFL_0509 or PFL_1720 or PFL_2170 or PFL_2171 or PFL_2172 or PFL_2531 or PFL_3975 or PFL_3977 | -
MNXR392_i: pyruvate:pyruvate acetaldehydetransferase (decarboxylating) | H(+) + 2 pyruvate ⇌ CO(2) + 2-acetyllactate | intracellular | 2.2.1.6, 4.1.3.18 | PFL_4812 or PFL_5018 or PFL_5097 or PFL_5254 or PFL_5255 | -
MNXR3382_i: (R)-Malate:NAD+ oxidoreductase (decarboxylating) | (R)-malate(2-) + NAD(+) ⇌ NADH(2-) + CO(2) + pyruvate | intracellular | 1.1.1.83 | PFL_3649 | -
MNXR302_i: Acetoacetate:CoA ligase (AMP-forming) | diphosphate(3-) + acetoacetyl-CoA(4-) + AMP ⇌ CoA + acetoacetate + ATP | intracellular | 6.2.1.16 | PFL_3577 | -
MNXR35686_i: Succinate:ubiquinone oxidoreductase | succinate(2-) + Ubiquinone ⇌ Ubiquinol + fumarate(2-) | intracellular | 1.3.5.1 | PFL_1714 or PFL_1715 or PFL_1716 or PFL_1717 | -
MNXR36007_i: R04254 | CoA + poly(3-hydroxybutyrate) ⇌ (R)-3-hydroxybutanoyl-CoA(4-) | intracellular | 2.3.1.- | PFL_0432 or PFL_0434 | -

Genes: PFL_1769, PFL_2939, PFL_0494, PFL_1908, PFL_2648, PFL_3931, PFL_5084, PFL_1479, PFL_1836, PFL_1940, PFL_2166, PFL_5754, PFL_1840, PFL_3064, PFL_3267, PFL_0706, PFL_1478, PFL_1835, PFL_2321, PFL_2942, PFL_3066, PFL_3644, PFL_4330, PFL_5283, PFL_3934, PFL_3576, PFL_2322, PFL_2323, PFL_4812, PFL_5018, PFL_5097, PFL_5254, PFL_5255, PFL_3577, PFL_0432, PFL_0434, PFL_2913, PFL_4433, PFL_3649, PFL_1317, PFL_1318, PFL_0268, PFL_0508, PFL_0509, PFL_1720, PFL_2170, PFL_2171, PFL_2172, PFL_2531, PFL_3975, PFL_3977, PFL_1714, PFL_1715, PFL_1716, PFL_1717